R_hominis (behzadk/ParaGEM): Glycine and Serine Metabolism
Organism: an organism or community that the file does not name
9 reactions and 10 genes.
The model file names no subsystems; reactions are grouped by the subsystem or pathway that their identifiers have in BiGG, VMH, KEGG or MetaCyc, so a group may be only a fragment of its pathway.

1. Alanine glyoxylate aminotransferase  irreversible (AGTi), EC 2.6.1.44
   L-Alanine + Glyoxylate ⇌ Glycine + Pyruvate  (cytosol)
   Genes: AEN96618_1

2. Glycine hydroxymethyltransferase, reversible (GHMT2r), EC 2.1.2.1
   L-Serine + 5,6,7,8-Tetrahydrofolate ⇌ Glycine + H2O + 5,10-Methylenetetrahydrofolate  (cytosol)
   Genes: AEN97451_1

3. Glycine C-acetyltransferase (GLYAT), EC 2.3.1.37
   Acetyl-CoA + Glycine ⇌ L-2-Amino-3-oxobutanoate + CoA  (cytosol)

4. Glycerate kinase (GLYCK2), EC 2.7.1.31
   ATP + (R)-Glycerate → D-Glycerate 2-phosphate + ADP + H+  (cytosol)
   Genes: AEN97247_1

5. Phosphoglycerate dehydrogenase (PGCD), EC 1.1.1.95
   3-Phospho-D-glycerate + NAD+ → 3-Phosphohydroxypyruvate + H+ + NADH  (cytosol)
   Genes: AEN96367_1

6. Phosphoserine transaminase (PSERT), EC 2.6.1.52
   3-Phosphohydroxypyruvate + L-Glutamate → 2-Oxoglutarate + O-Phospho-L-serine  (cytosol)
   Genes: AEN96366_1

7. Phosphoserine phosphatase (L-serine) (PSP_L), EC 3.1.3.3
   H2O + O-Phospho-L-serine → Phosphate + L-Serine  (cytosol)
   Genes: AEN95596_1 or AEN97097_1

8. L-serine deaminase (SERD_L), EC 4.3.1.19
   L-Serine → Ammonium + Pyruvate  (cytosol)
   Genes: AEN97075_1 or (AEN97871_1 and AEN97872_1)

9. D-serine deaminase (SERD_D), EC 4.3.1.18
   D-Serine → Ammonium + Pyruvate  (cytosol)